585502.3 (emmamglass/ProbioticsAndWomensHealth): Chlorocyclohexane and chlorobenzene degradation
Organism: Hallella bergensis DSM 17361
6 reactions and 3 genes.
The model file names no subsystems; reactions are grouped by the subsystem or pathway that their identifiers have in BiGG, VMH, KEGG or MetaCyc, so a group may be only a fragment of its pathway.
Identifiers like tii:DY252_13145 are KEGG genes, often of other species, which seem to stand in for this genome's matching genes.

1. Chloroacetic acid halidohydrolase, EC 3.8.1.2, 3.8.1.3
   Chloroacetic acid + H2O ⇌ Cl- + H+ + Glycolate  (cytosol)
   Genes: tii:DY252_13145 or orh:Ornrh_2095

2. 4-carboxymethylenebut-2-en-4-olide lactonohydrolase, EC 3.1.1.45
   trans-4-Carboxymethylenebut-2-en-4-olide + H2O ⇌ Maleylacetate + H+  (cytosol)
   Genes: thc:TCCBUS3UF1_17280

3. 4-Carboxymethylenebut-2-en-4-olide lactonohydrolase, EC 3.1.1.45
   4-Carboxymethylenebut-2-en-4-olide + H2O ⇌ H+ + Maleylacetate  (cytosol)
   Genes: thc:TCCBUS3UF1_17280

4. 4-carboxymethylenebut-2-en-4-olide lactonohydrolase, EC 3.1.1.45
   2,5-Dichloro-carboxymethylenebut-2-en-4-olide + H2O → 2,5-Dichloro-4-oxohex-2-enedioate + H+  (cytosol)
   Genes: thc:TCCBUS3UF1_17280

5. 2,3,5-trichlorodienelactone lactonohydrolase, EC 3.1.1.45
   2,3,5-Trichlorodienelactone + H2O → 2,3,5-Trichloromaleylacetate + H+  (cytosol)
   Genes: thc:TCCBUS3UF1_17280

6. Protoanemonin lactonohydrolase, EC 3.1.1.45
   Protoanemonin + H2O ⇌ cis-Acetylacrylate + H+  (cytosol)
   Genes: thc:TCCBUS3UF1_17280

Genes: tii:DY252_13145, orh:Ornrh_2095, thc:TCCBUS3UF1_17280